One subsystem of KBase model GCF_000311765.1, a genome-scale metabolic model of Gluconobacter oxydans H24: 3 reactions and 4 genes.
The model file names no subsystems; reactions are grouped by the subsystem or pathway that their identifiers have in BiGG, VMH, KEGG or MetaCyc, so a group may be only a fragment of its pathway.

1. L-phenylalanine carboxy-lyase (phenylethylamine-forming), EC 4.1.1.28, 4.1.1.53
   L-Phenylalanine + H+ => CO2 + Phenethylamine  (cytosol)
   Genes: B932_RS11610
   KEGG R00699

2. Phenylacetaldehyde:NAD+ oxidoreductase, EC 1.2.1.39, 1.2.1.5
   H2O + NAD + alpha-Tolualdehyde <=> NADH + H+ + PACT  (cytosol)
   Genes: B932_RS03135
   KEGG R02536

3. L-Phenylalanine:2-oxoglutarate aminotransferase, EC 2.6.1.1, 2.6.1.5, 2.6.1.57
   2-Oxoglutarate + L-Phenylalanine <=> L-Glutamate + Phenylpyruvate  (cytosol)
   Genes: B932_RS01575 or B932_RS12860
   KEGG R00694

Subsystem: Phenylalanine metabolism